Shewanella_baltica_S15_bc12__testmultiplegenomes_RAST_fbamodel_SEED_model (TheMEMOLab/SalmonMicrobialGenomeAtlas_SMGA): Exchange and demand reactions
Organism: Shewanella baltica
105 reactions.

Boundary reactions, extracellular_0, both ways: H+; Fumarate; Succinate; Pb; PPi; Putrescine; Salicin; L-Proline; Na+; Cd2+; Cbl; Inosine; GLUM; D-Fructose; L-Glutamate; Cytidine; Ca2+; Cu2+; Thymidine; D-Mannitol; NH3; L-Arginine; Ornithine; Maltose; K+; Phosphate; Deoxyadenosine; Zn2+; Uridine; Palmitate; Deoxycytidine; Sucrose; Dulcose; Spermidine; L-Serine; Acetate; L-Aspartate; N-Acetyl-D-glucosamine; L-Alanine; Ursin; Citrate; fe3; Sorbitol; Heme; D-Alanine; Mg; D-Mannose; Fe2+; Acetoacetate; Butyrate; L-Lactate; BET; L-Tryptophan; Formate; Sulfate; Myristic acid; Phosphonate; Co2+; Guanosine; Hg2+; D-Glucose; TRHL; D-Ribose; HYXN; H2S2O3; L-Tyrosine; O2; Vitamin B12; Choline; Uracil; L-Glutamine; ocdca; Methanol; L-Malate; L-Lysine; Adenine; tungstate; Calomide; Enterobactin; Fe-enterochlin; CO2; Methane; H2; H2O; Folate; Pyridoxal; L-Asparagine; L-Leucine; Thiamin; Riboflavin; L-Phenylalanine; BIOT; L-Valine; S-Adenosyl-L-methionine; L-Cysteine; L-Histidine; L-Isoleucine; Niacin; L-Methionine; Glycine; L-Threonine; PAN.

Boundary reactions, cytosol_0, both ways: 4-5-dihydroxy-2-3-pentanedione; S-Adenosyl-4-methylthio-2-oxobutanoate; Biomass.